# One carbon pool by folate - Streptomyces sp. ICC1
KEGG pathway stii00670
Organism: Streptomyces sp. ICC1 (Prokaryotes > Bacteria > Actinomycetota > Streptomyces)
Genes are placed on KEGG's reference pathway by orthology. The organism may not use every step.
Only part of this genome's gene assignments is listed here.
Class: Metabolism > Metabolism of cofactors and vitamins

[Reactions]
* Tetrahydrofolate <=> 5,10-Methylenetetrahydrofolate. 5,10-Methylenetetrahydrofolate + Glycine + H2O <=> Tetrahydrofolate + L-Serine (R00945, EC 2.1.2.1). Catalysed by glycine hydroxymethyltransferase: DRB96_35685.
* L-Cystathionine => L-Cysteine. L-Cystathionine + H2O <=> L-Cysteine + Ammonia + 2-Oxobutanoate (R01001, EC 4.4.1.1). Catalysed by cystathionine gamma-lyase: DRB96_11410.
* 5-Methyltetrahydrofolate <=> Tetrahydrofolate. 5-Methyltetrahydrofolate + L-Homocysteine <=> Tetrahydrofolate + L-Methionine (R00946, EC 2.1.1.13). Catalysed by 5-methyltetrahydrofolate--homocysteine methyltransferase: argS (DRB96_27755).
* Tetrahydrofolate <=> 5,10-Methylenetetrahydrofolate. [Protein]-S8-aminomethyldihydrolipoyllysine + Tetrahydrofolate <=> Dihydrolipoylprotein + 5,10-Methylenetetrahydrofolate + Ammonia (R04125, EC 2.1.2.10). Catalysed by glycine cleavage system T protein (aminomethyltransferase): gcvT (DRB96_35675).
* 5,10-Methylenetetrahydrofolate => 5-Methyltetrahydrofolate. 5-Methyltetrahydrofolate + NAD+ <=> 5,10-Methylenetetrahydrofolate + NADH + H+ (R07168, EC 1.5.1.54). Catalysed by methylenetetrahydrofolate reductase (NADH): metF (DRB96_20020), metF (DRB96_29735).
* 5,10-Methenyltetrahydrofolate => Folinic acid. Folinic acid <=> 5,10-Methenyltetrahydrofolate + H2O (R02300, EC 2.1.2.10). Catalysed by glycine cleavage system T protein (aminomethyltransferase): gcvT.
* 10-Formyltetrahydrofolate => Tetrahydrofolate. 10-Formyltetrahydrofolate + H2O <=> Formate + Tetrahydrofolate (R00944, EC 3.5.1.10). Catalysed by formyltetrahydrofolate deformylase: purU (DRB96_14945).
* 10-Formyltetrahydrofolate <=> Tetrahydrofolate. 10-Formyltetrahydrofolate + 1-(5'-Phosphoribosyl)-5-amino-4-imidazolecarboxamide <=> Tetrahydrofolate + 1-(5'-Phosphoribosyl)-5-formamido-4-imidazolecarboxamide (R04560, EC 2.1.2.3). Catalysed by phosphoribosylaminoimidazolecarboxamide formyltransferase / IMP cyclohydrolase: purH (DRB96_02360).

[Other genes on the map]
* lpdA (DRB96_01465): dihydrolipoyl dehydrogenase [K00382; EC 1.8.1.4]
* gcvH (DRB96_35680): glycine cleavage system H protein [K02437]
